One subsystem of SRR9221952.asm1 (Gibbons-Lab/2021_microbiome_course_data), a genome-scale metabolic model of an organism or community that the file does not name: 7 reactions and 14 genes.
The model file names no subsystems; reactions are grouped by the subsystem or pathway that their identifiers have in BiGG, VMH, KEGG or MetaCyc, so a group may be only a fragment of its pathway.

- L-Glutamine + H2O => L-Glutamate + Ammonium in the periplasm. Glutaminase (EC 1.4.1.13, 1.4.7.1, 3.5.1.2, 3.5.1.38, 4.3.3.6, 6.3.4.2, 6.3.5.2, 6.3.5.4, 6.3.5.5), encoded by k141_954_88.
- N-Acetyl-D-glucosamine 1-phosphate + H+ + UTP <=> Diphosphate + UDP-N-acetyl-D-galactosamine in the cytosol. UDP N acetylglucosamine diphosphorylase (EC 2.7.7.23), encoded by k141_106_69.
- ATP + L-Glutamate + Ammonium => ADP + L-Glutamine + H+ + Phosphate in the cytosol. Glutamine synthetase (EC 6.3.1.2), encoded by k141_1316_70.
- L-Glutamine + H2O => L-Glutamate + Ammonium in the cytosol. Glutaminase (EC 1.4.1.13, 1.4.7.1, 3.5.1.2, 3.5.1.38, 4.3.3.6, 6.3.4.2, 6.3.5.2, 6.3.5.4, 6.3.5.5), encoded by k141_1316_40 or k141_1316_57 or k141_1316_58 or k141_954_88 or k141_97_71 or (k141_90_5 and k141_90_6).
- L-Glutamate + H2O + NADP+ <=> 2-Oxoglutarate + H+ + NADPH + Ammonium in the cytosol. Glutamate dehydrogenase (NADP) (EC 1.4.1.13, 1.4.1.3, 1.4.1.4), encoded by k141_499_2 and k141_918_17.
- 2-Oxoglutarate + L-Glutamine + H+ + NADH => 2 L-Glutamate + NAD+ in the cytosol. Glutamate synthase  NADH2 (EC 1.4.1.14), encoded by k141_393_34 or k141_918_17 or (k141_499_2 and k141_918_17) or (k141_918_17 and k141_954_163 and k141_954_164).
- 2-Oxoglutarate + L-Glutamine + H+ + NADPH => 2 L-Glutamate + NADP+ in the cytosol. Glutamate synthase (NADPH) (EC 1.4.1.13), encoded by k141_393_34 or k141_499_2 or k141_918_17 or (k141_499_2 and k141_918_17).

Genes: k141_1316_70, k141_499_2, k141_918_17, k141_1316_40, k141_1316_57, k141_1316_58, k141_954_88, k141_97_71, k141_90_5, k141_90_6, k141_393_34, k141_954_163, k141_954_164, k141_106_69

Subsystem: Glutamate metabolism